AGORA2 Enterococcus faecalis T17: Butanoate metabolism
Organism: Enterococcus faecalis T17
3 reactions and 2 genes.

- (S)-2-Acetolactate + H+ -> (R)-Acetoin + CO2 in the cytosol. acetolactate decarboxylase (EC 4.1.1.5), encoded by WMQ_RS09545. MetaNetX MNXR79588.
- (R)-Acetoin + CoA + NAD+ <-> Acetaldehyde + Acetyl-CoA + H+ + NADH in the cytosol. acetoin dehydrogenase complex (EC 2.3.1.190), no gene assigned. MetaNetX MNXR9077.
- ATP + Butyrate <-> ADP + Butanoyl phosphate in the cytosol. Butyrate kinase, reversible (EC 2.7.2.7), encoded by WMQ_RS11715. MetaNetX MNXR6040.